Toluene degradation in Methylocystis bryophila
Subsystem of mbry_add_from_modelseed_4 (xinlia/BuildGEM), a genome-scale metabolic model of Methylocystis bryophila. It holds 5 reactions.
The model file names no subsystems; reactions are grouped by the subsystem or pathway that their identifiers have in BiGG, VMH, KEGG or MetaCyc, so a group may be only a fragment of its pathway.

1. dienelactone hydrolase (rxn16082_c0), EC 3.1.1.45
   3-Chloro-2-methyldienelactone + H2O => 3-Chloro-2-methylmaleylacetate + H+  (cytosol)

2. dienelactone hydrolase (rxn16084_c0), EC 3.1.1.45
   2-Chloro-5-methyl-cis-dienelactone + H2O => 2-Chloro-5-methylmaleylacetate + H+  (cytosol)

3. toluene, ferredoxin:oxygen oxidoreductase (rxn11959_c0), EC 1.14.13.-, 1.14.15.-
   Phenylcarbinol + Oxidizedferredoxin + H2O => Reducedferredoxin + O2 + 2 H+ + Toluol  (cytosol)

4. Toluene,NADPH:oxogen oxidoreductase (3-hydroxylating) (rxn02541_c0), EC 1.14.13.-
   Toluol + NADPH + O2 + H+ => m-Cresol + H2O + NADP  (cytosol)

5. rxn03937 (rxn03937_c0)
   Toluol => p-Cresol  (cytosol)